One subsystem of Path2Models BMID000000141571, a genome-scale metabolic model of Corynebacterium diphtheriae (strain HC02): 21 reactions and 26 genes.
The model assigns no subsystems; reactions are grouped by the KEGG pathway of their KEGG reaction, so a group may be only a fragment of its pathway. Arrows are two-way because the pipeline did not curate directions.

1. alpha-D-Glucose 6-phosphate ketol-isomerase, EC 5.3.1.9
   beta-D-fructofuranose 6-phosphate(2-) <-> alpha-D-glucose 6-phosphate(2-)  (intracellular)
   Genes: CDHC02_0746 or MetaCyc_GI5N_767_MONOMER

2. alpha-D-Glucose 1-phosphate 1,6-phosphomutase, EC 5.4.2.10, 5.4.2.2, 5.4.2.5, 5.4.2.6, 5.4.2.8
   alpha-D-glucose 6-phosphate(2-) <-> alpha-D-glucose 1-phosphate(2-)  (intracellular)
   Genes: CDHC02_1786 or MetaCyc_GI5N_1833_MONOMER

3. UTP:alpha-D-glucose-1-phosphate uridylyltransferase, EC 2.7.7.9
   H(+) + diphosphate(3-) + UDP-D-glucose(2-) <-> H(+) + UTP (3-) + alpha-D-glucose 1-phosphate(2-)  (intracellular)
   Genes: CDHC02_0775 or MetaCyc_GI5N_796_MONOMER

4. ATP:alpha-D-glucose-1-phosphate adenylyltransferase, EC 2.7.7.27
   H(+) + ATP + alpha-D-glucose 1-phosphate(2-) <-> diphosphate(3-) + ADP-D-glucose  (intracellular)
   Genes: CDHC02_0899 or MetaCyc_GI5N_921_MONOMER

5. ADP-glucose:1,4-alpha-D-glucan 4-alpha-D-glucosyltransferase, EC 2.4.1.21
   linear maltodextrin + ADP <-> ADP-D-glucose + linear maltodextrin  (intracellular)
   Genes: CDHC02_0898

6. 1,4-alpha-D-Glucan:1,4-alpha-D-glucan 6-alpha-D-(1,4-alpha-D-glucano)-transferase, EC 2.4.1.18
   linear maltodextrin <-> starch  (intracellular)
   Genes: CDHC02_0973

7. 1,4-alpha-D-Glucan glucanohydrolase, EC 3.2.1.1
   starch <-> starch + H2O  (intracellular)
   Genes: CDHC02_0478

8. 1,4-alpha-D-Glucan:orthophosphate alpha-D-glucosyltransferase, EC 2.4.1.1
   linear maltodextrin + alpha-D-glucose 1-phosphate(2-) <-> starch + phosphate  (intracellular)
   Genes: CDHC02_1439

9. R09995
   alpha,alpha-trehalose <-> starch  (intracellular)
   Genes: CDHC02_1458

10. 1,4-alpha-D-Glucan:1,4-alpha-D-glucan 4-alpha-D-glycosyltransferase, EC 2.4.1.25
   maltose <-> D-glucopyranose + linear maltodextrin  (intracellular)
   Genes: CDHC02_1596 or CDHC02_0477

11. alpha-maltose 1-phosphate:(1->4)-alpha-D-glucan 4-alpha-D-maltosyltransferase, EC 2.4.99.16
   linear maltodextrin + phosphate <-> alpha-maltose 1-phosphate + linear maltodextrin  (intracellular)
   Genes: CDHC02_0974

12. ATP:alpha-D-glucose 6-phosphotransferase, EC 2.7.1.1, 2.7.1.2
   H(+) + alpha-D-glucose 6-phosphate(2-) + ADP <-> ATP + alpha-D-glucose  (intracellular)
   Genes: CDHC02_0463 or CDHC02_1504 or CDHC02_1305

13. sucrose alpha-glucohydrolase, EC 3.2.1.20, 3.2.1.21, 3.2.1.22, 3.2.1.26, 3.2.1.48
   sucrose + H2O <-> beta-D-fructofuranose + alpha-D-glucose  (intracellular)
   Genes: CDHC02_0477 or CDHC02_0896

14. maltose glucohydrolase, EC 3.2.1.20
   maltose + H2O <-> 2 alpha-D-glucose  (intracellular)
   Genes: CDHC02_0477 or CDHC02_1596

15. alpha-D-Glucose 6-phosphate phosphohydrolase, EC 3.1.3.9
   H2O + alpha-D-glucose 6-phosphate(2-) <-> phosphate + alpha-D-glucose  (intracellular)
   Genes: CDHC02_0463 or CDHC02_1305 or CDHC02_1504

16. Sucrose 6-phosphate fructohydrolase, EC 3.2.1.26, 3.2.1.-
   H2O + Sucrose 6-phosphate <-> beta-D-fructofuranose + alpha-D-glucose 6-phosphate(2-)  (intracellular)
   Genes: CDHC02_0896

17. UDPglucose:D-glucose-6-phosphate 1-alpha-D-glucosyltransferase, EC 2.4.1.15
   H(+) + UDP + alpha,alpha-trehalose 6-phosphate(2-) <-> alpha-D-glucose 6-phosphate(2-) + UDP-D-glucose(2-)  (intracellular)
   Genes: CDHC02_1848 or MetaCyc_GI5N_1904_MONOMER

18. UDP-glucose:NAD+ 6-oxidoreductase, EC 1.1.1.22
   H2O + UDP-D-glucose(2-) + 2 NAD(+) <-> 3 H(+) + 2 NADH(2-) + UDP-alpha-D-glucuronate(3-)  (intracellular)
   Genes: CDHC02_2036 or MetaCyc_GI5N_2094_MONOMER

19. Trehalose-6-phosphate phosphohydrolase, EC 3.1.3.12
   H2O + alpha,alpha-trehalose 6-phosphate(2-) <-> alpha,alpha-trehalose + phosphate  (intracellular)
   Genes: CDHC02_1850 or MetaCyc_GI5N_1904_MONOMER

20. Maltose alpha-D-glucosylmutase, EC 5.4.99.16, 5.4.99.6
   alpha,alpha-trehalose <-> maltose  (intracellular)
   Genes: CDHC02_0478

21. beta-D-Glucose 1-phosphate 1,6-phosphomutase, EC 5.4.2.6
   beta-D-glucose 1-phosphate(2-) <-> beta-D-glucose 6-phosphate(2-)  (intracellular)
   Genes: MetaCyc_GI5N_1197_MONOMER

Subsystem: Starch and sucrose metabolism